# Cardiolipin Biosynthesis CL(10:0/12:0/22:1(11Z)/24:1(9Z)) (PW003958)

Organism: Saccharomyces cerevisiae S288C
Source: YMDB

## Proteins
Probable 1-acyl-sn-glycerol-3-phosphate acyltransferase (SLC1, YDL052C, P33333); Glycerol-3-phosphate O-acyltransferase 1 (GPT1, YBL011W, P32784); Glycerol-3-phosphate O-acyltransferase 2 (GPT2, YKR067W, P36148); Lysophospholipid acyltransferase (ALE1, YOR175C, Q08548); CDP-diacylglycerol--glycerol-3-phosphate 3-phosphatidyltransferase (PGS1, YCL004W, P25578); Phosphatidate cytidylyltransferase (CDS1, YBR029C, P38221); Cardiolipin synthase (CRD1, YDL142C, Q07560); Lipase 5 (TGL5, YOR081C, Q12043); Lipase 4 (TGL4, YKR089C, P36165); Phosphatidylglycerophosphatase GEP4, mitochondrial (GEP4, YHR100C, P38812); Taz1p (N1NWI7); Cld1p (N1P9W4); Mitochondrial distribution and morphology protein 35 (MDM35, YKL053C-A, O60200); Mitochondrial distribution and morphology protein 10 (MDM10, YAL010C, P18409); Maintenance of mitochondrial morphology protein 1 (MMM1, YLL006W, P41800); Mitochondrial distribution and morphology protein 34 (MDM34, YGL219C, P53083); Phosphatidate cytidylyltransferase, mitochondrial (TAM41, YGR046W, P53230); Protein UPS1, mitochondrial (UPS1, YLR193C, Q05776); Lysophosphatidic acid:oleoyl-CoA acyltransferase 1 (LOA1, YPR139C, Q06508); Mitochondrial distribution and morphology protein 12 (MDM12, YOL009C, Q92328)

## Metabolites
Coenzyme A; Glycerol 3-phosphate; Pyrophosphate; LPA(16:0/0:0); Cytidine triphosphate; Palmityl-CoA; Dihydroxyacetone phosphate; Cytidine monophosphate; NADPH; NADP; hexadec-2-enoyl-CoA; palmitoyl-CoA; hydron; water; phosphate; PA(16:0/16:1(9Z)); CL(10:0/12:0/22:1(11Z)/24:1(9Z)); 1-MLCL(0:0/16:0/16:0/16:0); 2-MLCL(16:0/16:0/16:0/0:0); CDP-DG(10:0/12:0); CDP-DG(16:0/16:0); PA(10:0/12:0); PGP(16:0/16:0); PG(16:0/16:0); Glycerone phosphate

## Reactions of these enzymes among the pathway's metabolites
1. CDP-DG(16:0/16:0) + Glycerol 3-phosphate => PGP(16:0/16:0) + hydron + Cytidine monophosphate; enzyme: CDP-diacylglycerol--glycerol-3-phosphate 3-phosphatidyltransferase (PGS1)
2. PGP(16:0/16:0) + water => phosphate + PG(16:0/16:0); enzyme: Phosphatidylglycerophosphatase GEP4, mitochondrial (GEP4)
3. PG(16:0/16:0) + CDP-DG(16:0/16:0) => Cytidine monophosphate + Hydrogen Ion + CL(10:0/12:0/22:1(11Z)/24:1(9Z)); enzyme: Cardiolipin synthase (CRD1)
4. CL(10:0/12:0/22:1(11Z)/24:1(9Z)) => 1-MLCL(0:0/16:0/16:0/16:0); enzyme: Cld1p (N1P9W4)
5. PA(10:0/12:0) + Hydrogen Ion + Cytidine triphosphate => Pyrophosphate + CDP-DG(10:0/12:0); enzyme: Phosphatidate cytidylyltransferase (CDS1), Phosphatidate cytidylyltransferase, mitochondrial (TAM41)
6. CDP-DG(10:0/12:0) + Glycerol 3-phosphate => PGP(16:0/16:0) + Hydrogen Ion + Cytidine monophosphate; enzyme: CDP-diacylglycerol--glycerol-3-phosphate 3-phosphatidyltransferase (PGS1)
7. 2-MLCL(16:0/16:0/16:0/0:0) => CL(10:0/12:0/22:1(11Z)/24:1(9Z)); enzyme: Taz1p (N1NWI7)